EMBL GEMs Dyadobacter fermentans DSM 18053: Glutamate metabolism
Organism: Dyadobacter fermentans DSM 18053
6 reactions and 8 genes.
The model file names no subsystems; reactions are grouped by the subsystem or pathway that their identifiers have in BiGG, VMH, KEGG or MetaCyc, so a group may be only a fragment of its pathway.

- L-Glutamine + H2O => L-Glutamate + Ammonium in the periplasm. Glutaminase (EC 6.3.5.5), encoded by WP_015814906.1.
- ATP + L-Glutamate + Ammonium => ADP + L-Glutamine + H+ + Phosphate in the cytosol. Glutamine synthetase (EC 6.3.1.2), encoded by WP_012780063.1 or WP_012780065.1.
- L-Glutamine + H2O => L-Glutamate + Ammonium in the cytosol. Glutaminase (EC 6.3.5.5), encoded by WP_015812829.1.
- L-Glutamate + H2O + NAD+ => 2-Oxoglutarate + H+ + NADH + Ammonium in the cytosol. Glutamate dehydrogenase  NAD (EC 1.4.1.4), encoded by WP_015812854.1.
- L-Glutamate + H2O + NADP+ <=> 2-Oxoglutarate + H+ + NADPH + Ammonium in the cytosol. Glutamate dehydrogenase (NADP) (EC 1.4.1.4), encoded by WP_015811688.1 or WP_015812854.1.
- 2-Oxoglutarate + L-Glutamine + H+ + NADPH => 2 L-Glutamate + NADP+ in the cytosol. Glutamate synthase (NADPH) (EC 1.4.1.13), encoded by WP_015814909.1 and WP_015814910.1.

Genes: WP_012780063.1, WP_012780065.1, WP_015812854.1, WP_015811688.1, WP_015812829.1, WP_015814906.1, WP_015814909.1, WP_015814910.1